blankName (saracardoso/Metabolic_Models): Heme degradation
Organism: Homo sapiens
3 reactions and 3 genes.

- 5 H+ + heme + 3 NADPH + 3 O2 -> biliverdin + CO + Fe2+ + 3 H2O + 3 NADP+ in the cytosol. Heme Oxygenase 1 (EC 1.14.99.3), encoded by HMOX1 or HMOX2. PMID 16356137.
- bilirubin-monoglucuronoside + UDP-glucuronate -> bilirubin-bisglucuronoside + UDP in the endoplasmic reticulum. Bilirubin Di-Glucuronide Production, encoded by UGT1A8. PMID 6806320, 19880533.
- bilirubin + UDP-glucuronate <-> bilirubin-monoglucuronoside + UDP in the cytosol. UDP-Glucuronosyltransferase 1-10 Precursor, Cytosol, no gene assigned. PMID 21749716.